Membrane bioenergetics in Limosilactobacillus reuteri
Subsystem of Lreu_lpuph (Lactobacillus_reuteri_MM41A_GEM), a genome-scale metabolic model of Limosilactobacillus reuteri. It holds 3 reactions and 8 genes.
The model file names no subsystems; reactions are grouped by the subsystem or pathway that their identifiers have in BiGG, VMH, KEGG or MetaCyc, so a group may be only a fragment of its pathway.

1. Menaquinol oxidase  71 protons (CYTB_B2)
   2 H+ [cytosol] + Menaquinol 7 [cytosol] + 0.5 O2 [cytosol] -> H2O [cytosol] + 2 H+ [extracellular space] + Menaquinone 7 [cytosol]
   Genes: ECQ_RS0101510 and ECQ_RS0101505 and ECQ_RS0101500 and ECQ_RS0101515 Closed in the default model.

2. NADH dehydrogenase  Menaquinone 7  no proton (NADH4)
   H+ + Menaquinone 7 + Nicotinamide adenine dinucleotide - reduced -> Menaquinol 7 + Nicotinamide adenine dinucleotide  (cytosol)
   Genes: (ECQ_RS0101520 or LLMG_RS08715_missing) or (ECQ_RS0101520 or lp_1069_missing) Closed in the default model.

3. nitrate reductase (NTR3B)
   2 H+ [cytosol] + Menaquinol 7 [cytosol] + Nitrate [default] -> H2O [cytosol] + 2 H+ [extracellular space] + Menaquinone 7 [cytosol] + Nitrite [default]
   Genes: ECQ_RS0100590

Genes: ECQ_RS0101510, ECQ_RS0101505, ECQ_RS0101500, ECQ_RS0101515, ECQ_RS0101520, LLMG_RS08715_missing, lp_1069_missing, ECQ_RS0100590